A KEGG organism pathway
Organism: Chryseobacterium sp. D764 (Prokaryotes > Bacteria > Bacteroidota > Chryseobacterium)
The steps and any description are KEGG's general ones. This genome's genes are matched to them by orthology.
Only part of this genome's gene assignments is listed here.

[Reaction sequence 1 (genes listed for only part of it)]
1) CO2 + D-Ribulose 1,5-bisphosphate => 3-Phospho-D-glycerate. Reaction R00024.
2) 3-Phospho-D-glycerate => 3-Phospho-D-glyceroyl phosphate. ATP + 3-Phospho-D-glycerate <=> ADP + 3-Phospho-D-glyceroyl phosphate (R01512, EC 2.7.2.3). Catalysed by phosphoglycerate kinase: KYG33_14665.
3) 3-Phospho-D-glyceroyl phosphate => D-Glyceraldehyde 3-phosphate. D-Glyceraldehyde 3-phosphate + Orthophosphate + NAD+ <=> 3-Phospho-D-glyceroyl phosphate + NADH + H+ (R01061, EC 1.2.1.12). Catalysed by glyceraldehyde 3-phosphate dehydrogenase (phosphorylating): gap (KYG33_11250).
4) D-Glyceraldehyde 3-phosphate <=> Glycerone phosphate (R01015, EC 5.3.1.1). Catalysed by triosephosphate isomerase (TIM): tpiA (KYG33_21300).
5) D-Glyceraldehyde 3-phosphate + Glycerone phosphate => D-Fructose 1,6-bisphosphate. D-Fructose 1,6-bisphosphate <=> Glycerone phosphate + D-Glyceraldehyde 3-phosphate (R01068, EC 4.1.2.13). Catalysed by fructose-bisphosphate aldolase, class II: fbaA (KYG33_15020).
6) D-Fructose 1,6-bisphosphate => D-Fructose 6-phosphate. D-Fructose 1,6-bisphosphate + H2O <=> D-Fructose 6-phosphate + Orthophosphate (R00762, EC 3.1.3.11). Catalysed by fructose-1,6-bisphosphatase I: fbp (KYG33_08870).
7) D-Fructose 6-phosphate + D-Glyceraldehyde 3-phosphate <=> D-Erythrose 4-phosphate + D-Xylulose 5-phosphate (R01067, EC 2.2.1.1). Catalysed by transketolase: KYG33_19450, KYG33_19455.
8) D-Erythrose 4-phosphate + Glycerone phosphate => Sedoheptulose 1,7-bisphosphate. Sedoheptulose 1,7-bisphosphate <=> Glycerone phosphate + D-Erythrose 4-phosphate (R01829, EC 4.1.2.13). Catalysed by fructose-bisphosphate aldolase, class II: fbaA.
9) From the product of step 7: D-Erythrose 4-phosphate + D-Fructose 6-phosphate => Sedoheptulose 7-phosphate + D-Glyceraldehyde 3-phosphate. Sedoheptulose 7-phosphate + D-Glyceraldehyde 3-phosphate <=> D-Erythrose 4-phosphate + D-Fructose 6-phosphate (R08575, EC 2.2.1.2). Catalysed by transaldolase: fsa (KYG33_05400).
10) From the product of step 8: Sedoheptulose 1,7-bisphosphate => Sedoheptulose 7-phosphate. Reaction R01845.
11) Sedoheptulose 7-phosphate + D-Glyceraldehyde 3-phosphate <=> D-Ribose 5-phosphate + D-Xylulose 5-phosphate (R01641, EC 2.2.1.1). Catalysed by transketolase: KYG33_19450, KYG33_19455.
12) D-Ribose 5-phosphate <=> D-Ribulose 5-phosphate (R01056, EC 5.3.1.6). Catalysed by ribose 5-phosphate isomerase B: rpiB (KYG33_14660).
13) From the product of step 11: D-Xylulose 5-phosphate => D-Ribulose 5-phosphate. D-Ribulose 5-phosphate <=> D-Xylulose 5-phosphate (R01529, EC 5.1.3.1). Catalysed by ribulose-phosphate 3-epimerase: rpe (KYG33_01750).
14) D-Ribulose 5-phosphate => D-Ribulose 1,5-bisphosphate. Reaction R01523.

[Further reactions]
Oxaloacetate => Phosphoenolpyruvate. ATP + Oxaloacetate <=> ADP + Phosphoenolpyruvate + CO2 (R00341, EC 4.1.1.49). Catalysed by phosphoenolpyruvate carboxykinase (ATP): pckA (KYG33_16575).

The pathway described above: Carbon fixation in photosynthetic organisms - Chryseobacterium sp. D764
KEGG pathway chrd00710
Class: Metabolism > Energy metabolism
